Reactions with no subsystem in Homo sapiens (part 79 of 112)
Subsystem of Male whole body metabolic reconstruction, Harvey. (Digital-Metabolic-Twin-Centre/gpuGEM), a genome-scale metabolic model of Homo sapiens. It holds 29188 reactions and 1280 genes.

- Thyroidgland_h + Thyroidgland_nadh + Thyroidgland_C05300 => Thyroidgland_nad + Thyroidgland_estriol in the endoplasmic reticulum. Thyroidgland_ESTR2r, no gene assigned.
- Thyroidgland_nad + Thyroidgland_leuktrB4woh <=> Thyroidgland_h + Thyroidgland_nadh + Thyroidgland_CE2053 in the endoplasmic reticulum. Thyroidgland_RE3011R, no gene assigned.
- Thyroidgland_h + Thyroidgland_udpglcur => Thyroidgland_co2 + Thyroidgland_udpxyl in the endoplasmic reticulum. Thyroidgland_HMR_4124, encoded by UXS1.
- Thyroidgland_udpxyl + Thyroidgland_Ser_Gly_Ala_X_Gly => Thyroidgland_h + Thyroidgland_udp + Thyroidgland_xser in the endoplasmic reticulum. Thyroidgland_XYLTer, encoded by XYLT1 or XYLT2.
- 1.5 Thyroidgland_o2 + Thyroidgland_nadph + Thyroidgland_leuktrB4woh => 2 Thyroidgland_h2o + Thyroidgland_nadp + Thyroidgland_leuktrB4wcooh in the endoplasmic reticulum. Thyroidgland_P450LTB4r, no gene assigned.
- Thyroidgland_zymst => Thyroidgland_chlstol in the endoplasmic reticulum. Thyroidgland_EBP1r, encoded by EBP.
- Thyroidgland_r5p <=> Thyroidgland_ru5p_D in the endoplasmic reticulum. Thyroidgland_r0249, encoded by RPIA.
- Thyroidgland_bilirub + 2 Thyroidgland_udpglcur => Thyroidgland_bildglcur + 2 Thyroidgland_udp in the endoplasmic reticulum. Thyroidgland_UGT1A2r, encoded by UGT1A10 or UGT1A8 or UGT1A6 or UGT1A5 or UGT1A9 or UGT1A1 or UGT1A3 or UGT1A7 or UGT1A4.
- Thyroidgland_nad + Thyroidgland_lac_L <=> Thyroidgland_h + Thyroidgland_nadh + Thyroidgland_pyr in the compartment x. Thyroidgland_r0173, encoded by LDHB or LDHA or LDHC.
- Thyroidgland_h + Thyroidgland_coa + Thyroidgland_arachd => Thyroidgland_h2o + Thyroidgland_arachdcoa in the compartment x. Thyroidgland_r0308, encoded by ACOT7 or ACOT2 or PPT1 or ACOT4 or ACOT1 or PPT2.
- 4 Thyroidgland_nad + 4 Thyroidgland_coa + Thyroidgland_pmtcoa + 4 Thyroidgland_o2 + 4 Thyroidgland_h2o => 4 Thyroidgland_h + 4 Thyroidgland_nadh + 4 Thyroidgland_accoa + Thyroidgland_occoa + 4 Thyroidgland_h2o2 in the compartment x. Thyroidgland_FAOXC16080x, encoded by (ACOX1 and HSD17B4 and ACAA1) or (ACOX1 and ACAA1 and EHHADH) or (ACAA1 and ACOX1 and EHHADH) or (HSD17B4 and ACAA1 and ACOX1).
- 2 Thyroidgland_accoa => Thyroidgland_coa + Thyroidgland_aacoa in the compartment x. Thyroidgland_ACACT1x, encoded by KRT17.
- Thyroidgland_h + Thyroidgland_coa + Thyroidgland_hmgcoa <=> Thyroidgland_accoa + Thyroidgland_aacoa + Thyroidgland_h2o in the compartment x. Thyroidgland_r0463, encoded by HMGCS1.
- Thyroidgland_accoa + Thyroidgland_crn <=> Thyroidgland_coa + Thyroidgland_acrn in the compartment x. Thyroidgland_CSNATp, encoded by CRAT.
- Thyroidgland_crn + Thyroidgland_ppcoa <=> Thyroidgland_coa + Thyroidgland_pcrn in the compartment x. Thyroidgland_CSNAT3x, encoded by CRAT.
- Thyroidgland_nad + Thyroidgland_coa + Thyroidgland_o2 + Thyroidgland_h2o + Thyroidgland_stcoa => Thyroidgland_h + Thyroidgland_nadh + Thyroidgland_accoa + Thyroidgland_pmtcoa + Thyroidgland_h2o2 in the compartment x. Thyroidgland_FAOXC180x, encoded by (ACOX1 and HSD17B4 and ACAA1) or (ACOX1 and ACAA1 and EHHADH) or (ACAA1 and ACOX1 and EHHADH) or (HSD17B4 and ACAA1 and ACOX1).
- 2 Thyroidgland_h2o2 => Thyroidgland_o2 + 2 Thyroidgland_h2o in the compartment x. Thyroidgland_CATp, encoded by CAT.
- 5 Thyroidgland_nad + 5 Thyroidgland_coa + Thyroidgland_o2 + 5 Thyroidgland_h2o + Thyroidgland_strdnccoa => 5 Thyroidgland_h + 5 Thyroidgland_nadh + 5 Thyroidgland_accoa + Thyroidgland_occoa + Thyroidgland_h2o2 in the compartment x. Thyroidgland_FAOXC18480x, encoded by (ACOX1 and HSD17B4 and ACAA1) or (ACAA1 and ACOX1 and EHHADH) or (ACOX1 and ACAA1 and EHHADH) or (HSD17B4 and ACAA1 and ACOX1).
- 4 Thyroidgland_h + Thyroidgland_dcholcoa + Thyroidgland_ppcoa => Thyroidgland_coa + Thyroidgland_h2o + Thyroidgland_dhcholestancoa in the compartment x. Thyroidgland_r0698, encoded by (ACAA2 and HADHB) or (HADHB and ACAA1).
- Thyroidgland_nad + Thyroidgland_coa + Thyroidgland_o2 + Thyroidgland_h2o + Thyroidgland_arachcoa => Thyroidgland_h + Thyroidgland_nadh + Thyroidgland_accoa + Thyroidgland_h2o2 + Thyroidgland_stcoa in the compartment x. Thyroidgland_FAOXC200180x, encoded by (HSD17B4 and ACAA1 and ACOX1) or (ACOX1 and ACAA1 and EHHADH) or (ACOX1 and HSD17B4 and ACAA1) or (ACAA1 and ACOX1 and EHHADH).
- Thyroidgland_h + Thyroidgland_nadph + Thyroidgland_leuktrB4wcooh <=> Thyroidgland_nadp + Thyroidgland_CE5947 in the compartment x. Thyroidgland_RE3597X, encoded by DHRS4.
- Thyroidgland_h2o + Thyroidgland_nadp + Thyroidgland_phyt2ohcoa => 2 Thyroidgland_h + Thyroidgland_nadph + Thyroidgland_formcoa + Thyroidgland_prist in the compartment x. Thyroidgland_FAOXC15NADPx, encoded by HACL1 and ALDH3A2.
- 2 Thyroidgland_h + Thyroidgland_hmgcoa + 2 Thyroidgland_nadph => Thyroidgland_coa + 2 Thyroidgland_nadp + Thyroidgland_mev_R in the compartment x. Thyroidgland_HMR_4630, encoded by HMGCR.
- Thyroidgland_coa + Thyroidgland_o2 + Thyroidgland_dhcholestancoa => Thyroidgland_h2o + Thyroidgland_dcholcoa + Thyroidgland_ppcoa in the compartment x. Thyroidgland_RE1836X, encoded by SCP2.
- Thyroidgland_o2 + Thyroidgland_h2o + Thyroidgland_sarcs => Thyroidgland_h2o2 + Thyroidgland_gly + Thyroidgland_fald in the compartment x. Thyroidgland_SARCOXp, encoded by PIPOX.
- Thyroidgland_nad + Thyroidgland_h2o + Thyroidgland_xan => Thyroidgland_h + Thyroidgland_nadh + Thyroidgland_urate in the compartment x. Thyroidgland_XANDp, encoded by XDH.
- Thyroidgland_o2 + Thyroidgland_h2o + Thyroidgland_hxan => Thyroidgland_h2o2 + Thyroidgland_xan in the compartment x. Thyroidgland_XAO2x, encoded by XDH.
- Thyroidgland_o2 + Thyroidgland_h2o + Thyroidgland_xan => Thyroidgland_h2o2 + Thyroidgland_urate in the compartment x. Thyroidgland_XAOx, encoded by XDH.
- Thyroidgland_o2 + Thyroidgland_h2o + Thyroidgland_asp_D => Thyroidgland_h2o2 + Thyroidgland_nh4 + Thyroidgland_oaa in the compartment x. Thyroidgland_DASPO1p, encoded by DDO or DDO.
- 5 Thyroidgland_nad + 5 Thyroidgland_coa + 2 Thyroidgland_o2 + 5 Thyroidgland_h2o + Thyroidgland_lnlncgcoa => 5 Thyroidgland_h + 5 Thyroidgland_nadh + 5 Thyroidgland_accoa + Thyroidgland_occoa + 2 Thyroidgland_h2o2 in the compartment x. Thyroidgland_FAOXC183806x, encoded by (HSD17B4 and ACAA1 and ACOX1) or (ACAA1 and ACOX1 and EHHADH) or (ACOX1 and HSD17B4 and ACAA1) or (ACOX1 and ACAA1 and EHHADH).
- Thyroidgland_occoa + Thyroidgland_crn => Thyroidgland_coa + Thyroidgland_c8crn in the compartment x. Thyroidgland_r0637, encoded by CROT.
- 2 Thyroidgland_nad + 2 Thyroidgland_coa + 2 Thyroidgland_h2o + Thyroidgland_dcsptn1coa => 2 Thyroidgland_h + 2 Thyroidgland_nadh + 2 Thyroidgland_accoa + Thyroidgland_lnlncgcoa in the compartment x. Thyroidgland_FAOXC2251836x, encoded by (HSD17B4 and ACAA1 and ACOX1) or (ACOX1 and ACAA1 and EHHADH) or (ACOX1 and HSD17B4 and ACAA1) or (ACAA1 and ACOX1 and EHHADH).
- Thyroidgland_nad + Thyroidgland_coa + Thyroidgland_o2 + Thyroidgland_h2o + Thyroidgland_dcsptn1coa => Thyroidgland_h + Thyroidgland_nadh + Thyroidgland_accoa + Thyroidgland_h2o2 + Thyroidgland_tmndnccoa in the compartment x. Thyroidgland_FAOXC2252053x, encoded by (ACOX1 and HSD17B4 and ACAA1) or (ACAA1 and ACOX1 and EHHADH) or (ACOX1 and ACAA1 and EHHADH) or (HSD17B4 and ACAA1 and ACOX1).
- Thyroidgland_o2 + Thyroidgland_akg + Thyroidgland_phytcoa => Thyroidgland_co2 + Thyroidgland_phyt2ohcoa + Thyroidgland_succ in the compartment x. Thyroidgland_PHYHx, encoded by PHYH.
- Thyroidgland_h2o + Thyroidgland_CE2705 <=> Thyroidgland_thbpt4acam in the nucleus. Thyroidgland_RE0830N, encoded by PCBD1 or PCBD2.
- Thyroidgland_h2o + Thyroidgland_CE5236 <=> Thyroidgland_thbpt4acam in the nucleus. Thyroidgland_RE1709N, encoded by PCBD1 or PCBD2.
- Thyroidgland_CE5166 <=> Thyroidgland_cholcoar in the mitochondrion. Thyroidgland_RE2624M, encoded by AMACR.
- Thyroidgland_CE2705 <=> Thyroidgland_CE5236 in the nucleus. Thyroidgland_RE2660N, encoded by PCBD1 or PCBD2.
- Thyroidgland_crm_hs + Thyroidgland_udpgal => Thyroidgland_h + Thyroidgland_udp + Thyroidgland_galside_hs in the endoplasmic reticulum. Thyroidgland_RE2677R, encoded by UGT8 or B4GALT6.
- 2 Thyroidgland_5aop => 2 Thyroidgland_h2o + Thyroidgland_h + Thyroidgland_ppbng in the cytosol. Thyroidgland_PPBNGS, encoded by ALAD or ALAD.
- Thyroidgland_cit => Thyroidgland_ac + Thyroidgland_oaa in the cytosol. Thyroidgland_CITL, encoded by CLYBL or CLYBL.
- Thyroidgland_gluside_hs + Thyroidgland_udpgal => Thyroidgland_h + Thyroidgland_udp + Thyroidgland_galgluside_hs in the endoplasmic reticulum. Thyroidgland_HMR_0765, encoded by GLT8D1 or B4GALT7 or PIGV or PIGB or POMGNT1 or B4GALT1 or UGGT2 or GALNTL5 or GALNT7 or B4GALT2 or A4GNT or B4GALT6 or PIGZ or GLT8D2 or B4GALT4 or GCNT7 or STT3A or UGGT1 or B4GALNT3 or PIGM or OGT or GBGT1 or B3GNT7 or B4GALT5 or B4GALT3 or B3GALT2 or B3GALNT2 or POGLUT1 or STT3B or B4GALNT2 or MGAT5B or B3GNT2 or B3GALT1 or FUT9 or POFUT3 or QTGAL or B3GNT4 or B3GNT5 or B3GNT8 or B3GNT3 or FUT7 or B4GALNT4 or B3GALT5 or B3GLCT or ALG1L1P or FUT4 or POFUT4 or B3GNT6 or GLT6D1 or MGAT4D or GCNT2P1 or B3GNT9 or ALG1L2.
- Pthyroidgland_atp + Pthyroidgland_adn => Pthyroidgland_h + Pthyroidgland_adp + Pthyroidgland_amp in the mitochondrion. Pthyroidgland_ADNK1m, no gene assigned.
- Pthyroidgland_atp + Pthyroidgland_amp <=> 2 Pthyroidgland_adp in the mitochondrion. Pthyroidgland_ADK1m, encoded by AK4 or AK4 or AK2 or AK2 or AK2 or AK4.
- Pthyroidgland_atp + Pthyroidgland_cmp <=> Pthyroidgland_adp + Pthyroidgland_cdp in the mitochondrion. Pthyroidgland_CYTK1m, encoded by CMPK2.
- Pthyroidgland_atp + Pthyroidgland_gdp <=> Pthyroidgland_adp + Pthyroidgland_gtp in the mitochondrion. Pthyroidgland_NDPK1m, encoded by NME4 or NME6.
- Pthyroidgland_atp + Pthyroidgland_cdp <=> Pthyroidgland_adp + Pthyroidgland_ctp in the mitochondrion. Pthyroidgland_NDPK3m, encoded by NME4 or NME6.
- Pthyroidgland_atp + Pthyroidgland_dudp <=> Pthyroidgland_adp + Pthyroidgland_dutp in the mitochondrion. Pthyroidgland_NDPK6m, encoded by NME4 or NME6.
- Pthyroidgland_coa + Pthyroidgland_atp + Pthyroidgland_succ <=> Pthyroidgland_adp + Pthyroidgland_pi + Pthyroidgland_succoa in the mitochondrion. Pthyroidgland_SUCOASm, encoded by SUCLG1 and SUCLA2.
- Pthyroidgland_atp + Pthyroidgland_dump <=> Pthyroidgland_adp + Pthyroidgland_dudp in the mitochondrion. Pthyroidgland_URIDK2m, encoded by DTYMK.
- Pthyroidgland_atp + Pthyroidgland_dcyt <=> Pthyroidgland_h + Pthyroidgland_adp + Pthyroidgland_dcmp in the mitochondrion. Pthyroidgland_DCK1m, no gene assigned.
- Pthyroidgland_o2 + Pthyroidgland_h + Pthyroidgland_nadph + Pthyroidgland_25hvitd3 => Pthyroidgland_h2o + Pthyroidgland_nadp + Pthyroidgland_2425dhvitd3 in the mitochondrion. Pthyroidgland_24_25VITD3Hm, encoded by CYP24A1.
- Pthyroidgland_h2o + Pthyroidgland_b2coa <=> Pthyroidgland_3hbcoa_R in the mitochondrion. Pthyroidgland_3HBCDm, encoded by ECHDC2.
- Pthyroidgland_h2o + Pthyroidgland_nad + Pthyroidgland_coa + Pthyroidgland_coucoa => Pthyroidgland_h + Pthyroidgland_nadh + Pthyroidgland_4hbzcoa + Pthyroidgland_accoa in the mitochondrion. Pthyroidgland_4HBZCOAFm, no gene assigned.
- Pthyroidgland_h2o + Pthyroidgland_4hbzcoa => Pthyroidgland_h + Pthyroidgland_coa + Pthyroidgland_4hbz in the mitochondrion. Pthyroidgland_4HBZFm, no gene assigned.
- Pthyroidgland_4hbz + Pthyroidgland_decdp => Pthyroidgland_3dphb + Pthyroidgland_ppi in the mitochondrion. Pthyroidgland_HBZOPT10m, encoded by COQ2.
- Pthyroidgland_o2 + Pthyroidgland_h + Pthyroidgland_nadh + Pthyroidgland_3dphb => Pthyroidgland_h2o + Pthyroidgland_nad + Pthyroidgland_3dpdhb in the mitochondrion. Pthyroidgland_3DPHBH1, no gene assigned.
- Pthyroidgland_3dpdhb + Pthyroidgland_amet => Pthyroidgland_h + Pthyroidgland_ahcys + Pthyroidgland_3dpdhb_me in the mitochondrion. Pthyroidgland_DHDPBMTm, encoded by COQ3.
- Pthyroidgland_h + Pthyroidgland_3dpdhb_me => Pthyroidgland_co2 + Pthyroidgland_2dp6mep in the mitochondrion. Pthyroidgland_DPHMBDCm, no gene assigned.
- Pthyroidgland_o2 + Pthyroidgland_2dp6mep => Pthyroidgland_h2o + Pthyroidgland_2dp6mobq in the mitochondrion. Pthyroidgland_COQ6m, encoded by COQ6 or COQ6.
- Pthyroidgland_amet + Pthyroidgland_2dp6mobq => Pthyroidgland_h + Pthyroidgland_ahcys + Pthyroidgland_2dp6mobq_me in the mitochondrion. Pthyroidgland_COQ5m, no gene assigned.
- Pthyroidgland_o2 + Pthyroidgland_h + Pthyroidgland_nadph + Pthyroidgland_2dp6mobq_me => Pthyroidgland_h2o + Pthyroidgland_nadp + Pthyroidgland_2dpmhobq in the mitochondrion. Pthyroidgland_COQ7m, encoded by COQ7.
- Pthyroidgland_amet + Pthyroidgland_2dpmhobq => Pthyroidgland_h + Pthyroidgland_ahcys + Pthyroidgland_q10 in the mitochondrion. Pthyroidgland_COQ3m, encoded by COQ3.
- Pthyroidgland_h + Pthyroidgland_gly + Pthyroidgland_succoa => Pthyroidgland_coa + Pthyroidgland_co2 + Pthyroidgland_5aop in the mitochondrion. Pthyroidgland_ALASm, encoded by ALAS2 or GCAT or ALAS1 or ALAS1.
- Pthyroidgland_h + Pthyroidgland_gly + Pthyroidgland_lpam <=> Pthyroidgland_co2 + Pthyroidgland_alpam in the mitochondrion. Pthyroidgland_GCC2am, encoded by AMT and DLD and GLDC and GCSH.
- Pthyroidgland_thf + Pthyroidgland_alpam => Pthyroidgland_nh4 + Pthyroidgland_mlthf + Pthyroidgland_dhlam in the mitochondrion. Pthyroidgland_GCC2bim, encoded by AMT and DLD and GLDC and GCSH.
- Pthyroidgland_nad + Pthyroidgland_dhlam <=> Pthyroidgland_h + Pthyroidgland_nadh + Pthyroidgland_lpam in the mitochondrion. Pthyroidgland_GCC2cm, encoded by AMT and DLD and GLDC and GCSH.
- Pthyroidgland_h + Pthyroidgland_arg_L => Pthyroidgland_co2 + Pthyroidgland_agm in the mitochondrion. Pthyroidgland_ARGDCm, encoded by AZIN2.
- Pthyroidgland_h2o + Pthyroidgland_agm => Pthyroidgland_ptrc + Pthyroidgland_urea in the mitochondrion. Pthyroidgland_AGMTm, encoded by AGMAT.
- Pthyroidgland_h2o + Pthyroidgland_co2 => Pthyroidgland_h + Pthyroidgland_hco3 in the mitochondrion. Pthyroidgland_H2CO3Dm, encoded by CA5A or CA5B.
- Pthyroidgland_h + Pthyroidgland_atp + Pthyroidgland_btn => Pthyroidgland_ppi + Pthyroidgland_btamp in the mitochondrion. Pthyroidgland_BACCLm, encoded by HLCS.
- Pthyroidgland_apoC_Lys + Pthyroidgland_btamp => Pthyroidgland_h + Pthyroidgland_amp + Pthyroidgland_apoC_Lys_btn in the mitochondrion. Pthyroidgland_BTNPLm, encoded by HLCS.
- Pthyroidgland_h2o + Pthyroidgland_apoC_Lys_btn => Pthyroidgland_apoC + Pthyroidgland_biocyt in the mitochondrion. Pthyroidgland_APOC_LYS_BTNPm, no gene assigned.
- Pthyroidgland_apoC + Pthyroidgland_lys_L => Pthyroidgland_h2o + Pthyroidgland_h + Pthyroidgland_apoC_Lys in the mitochondrion. Pthyroidgland_APOCFm, no gene assigned.
- Pthyroidgland_h2o + Pthyroidgland_biocyt => Pthyroidgland_lys_L + Pthyroidgland_btn in the mitochondrion. Pthyroidgland_BTNDm, encoded by BTD.
- Pthyroidgland_h2o + Pthyroidgland_accoa + Pthyroidgland_oaa => Pthyroidgland_h + Pthyroidgland_coa + Pthyroidgland_cit in the mitochondrion. Pthyroidgland_CSm, encoded by CS or CS.
- Pthyroidgland_cit <=> Pthyroidgland_icit in the mitochondrion. Pthyroidgland_ACONTm, encoded by ACO2 or ACO1.
- Pthyroidgland_nad + Pthyroidgland_icit => Pthyroidgland_akg + Pthyroidgland_nadh + Pthyroidgland_co2 in the mitochondrion. Pthyroidgland_ICDHxm, encoded by (IDH3G and IDH3B and IDH3A) or (IDH3B and IDH3G and IDH3A) or (IDH3B and IDH3G and IDH3A) or (IDH3B and IDH3G and IDH3A) or (IDH3G and IDH3A and IDH3B) or (IDH3G and IDH3A and IDH3B).
- Pthyroidgland_akg + Pthyroidgland_4abut <=> Pthyroidgland_glu_L + Pthyroidgland_sucsal in the mitochondrion. Pthyroidgland_ABTArm, encoded by ABAT or ABAT.
- Pthyroidgland_akg + Pthyroidgland_ala_B <=> Pthyroidgland_glu_L + Pthyroidgland_msa in the mitochondrion. Pthyroidgland_APAT2rm, encoded by ABAT or ABAT.
- Pthyroidgland_glu_L + Pthyroidgland_5thf + Pthyroidgland_atp => Pthyroidgland_h + Pthyroidgland_6thf + Pthyroidgland_adp + Pthyroidgland_pi in the mitochondrion. Pthyroidgland_FPGS2m, encoded by FPGS.
- Pthyroidgland_glu_L + Pthyroidgland_6thf + Pthyroidgland_atp => Pthyroidgland_h + Pthyroidgland_7thf + Pthyroidgland_adp + Pthyroidgland_pi in the mitochondrion. Pthyroidgland_FPGS3m, encoded by FPGS.
- Pthyroidgland_nad + Pthyroidgland_bhb <=> Pthyroidgland_h + Pthyroidgland_nadh + Pthyroidgland_acac in the mitochondrion. Pthyroidgland_BDHm, encoded by BDH1 or BDH1 or BDH1.
- Pthyroidgland_acac + Pthyroidgland_succoa => Pthyroidgland_aacoa + Pthyroidgland_succ in the mitochondrion. Pthyroidgland_OCOAT1m, encoded by OXCT1 or OXCT2.
- Pthyroidgland_h + Pthyroidgland_nadh + Pthyroidgland_aacoa <=> Pthyroidgland_nad + Pthyroidgland_3hbcoa in the mitochondrion. Pthyroidgland_HACD1m, encoded by (HSD17B10) or (HADH) or (HADHA and HADHB).
- Pthyroidgland_3hbcoa <=> Pthyroidgland_h2o + Pthyroidgland_b2coa in the mitochondrion. Pthyroidgland_ECOAH1m, encoded by AUH or (HADHA and HADHB) or ECHS1.
- Pthyroidgland_h2o + Pthyroidgland_dutp => Pthyroidgland_h + Pthyroidgland_ppi + Pthyroidgland_dump in the mitochondrion. Pthyroidgland_DUTPDPm, encoded by DUT or ITPA.
- Pthyroidgland_h + Pthyroidgland_pa_hs + Pthyroidgland_ctp => Pthyroidgland_ppi + Pthyroidgland_cdpdag_hs in the mitochondrion. Pthyroidgland_CDSm, encoded by CDS1 or CDS2.
- Pthyroidgland_cdpdag_hs + Pthyroidgland_glyc3p => Pthyroidgland_h + Pthyroidgland_cmp + Pthyroidgland_pgp_hs in the mitochondrion. Pthyroidgland_HMR_0582, encoded by PGS1.
- Pthyroidgland_h + Pthyroidgland_nadph + Pthyroidgland_glu5p => Pthyroidgland_nadp + Pthyroidgland_pi + Pthyroidgland_glu5sa in the mitochondrion. Pthyroidgland_G5SDym, encoded by ALDH18A1.
- Pthyroidgland_h2o + Pthyroidgland_nad + Pthyroidgland_glu5sa <=> 2 Pthyroidgland_h + Pthyroidgland_nadh + Pthyroidgland_glu_L in the mitochondrion. Pthyroidgland_r0074, encoded by ALDH4A1.
- 4 Pthyroidgland_glu_L + Pthyroidgland_atp + Pthyroidgland_thf => 3 Pthyroidgland_h2o + Pthyroidgland_h + Pthyroidgland_5thf + Pthyroidgland_adp + Pthyroidgland_pi in the mitochondrion. Pthyroidgland_FPGSm, encoded by FPGS.
- Pthyroidgland_h2o + Pthyroidgland_2mb2coa <=> Pthyroidgland_3hmbcoa in the mitochondrion. Pthyroidgland_ECOAH9m, encoded by ECHS1 or (HADHA and HADHB).
- Pthyroidgland_nad + Pthyroidgland_3hmbcoa <=> Pthyroidgland_h + Pthyroidgland_nadh + Pthyroidgland_2maacoa in the mitochondrion. Pthyroidgland_HACD9m, encoded by HSD17B10 or EHHADH or HADH.
- Pthyroidgland_coa + Pthyroidgland_2maacoa <=> Pthyroidgland_accoa + Pthyroidgland_ppcoa in the mitochondrion. Pthyroidgland_ACACT10m, encoded by ACAT1 or HADHB or ACAA2.
- Pthyroidgland_accoa + Pthyroidgland_atp + Pthyroidgland_hco3 => Pthyroidgland_h + Pthyroidgland_adp + Pthyroidgland_pi + Pthyroidgland_malcoa in the mitochondrion. Pthyroidgland_ACCOACm, encoded by ACACB.
- Pthyroidgland_h2o + Pthyroidgland_nadp + Pthyroidgland_glu_L <=> Pthyroidgland_h + Pthyroidgland_nadph + Pthyroidgland_akg + Pthyroidgland_nh4 in the mitochondrion. Pthyroidgland_GLUDym, encoded by GLUD2 or GLUD1.
- Pthyroidgland_akg + Pthyroidgland_nad + Pthyroidgland_coa => Pthyroidgland_nadh + Pthyroidgland_co2 + Pthyroidgland_succoa in the mitochondrion. Pthyroidgland_AKGDm, encoded by (OGDH and DLD and PDHX and DLST) or (OGDH and DLD and PDHX and DLST).
- Pthyroidgland_nadp + Pthyroidgland_icit <=> Pthyroidgland_nadph + Pthyroidgland_akg + Pthyroidgland_co2 in the mitochondrion. Pthyroidgland_ICDHyrm, encoded by IDH2.
- Pthyroidgland_akg + Pthyroidgland_phe_L <=> Pthyroidgland_glu_L + Pthyroidgland_phpyr in the mitochondrion. Pthyroidgland_PHETA1m, encoded by TAT or GOT2.
- Pthyroidgland_glu_L + Pthyroidgland_atp => Pthyroidgland_adp + Pthyroidgland_glu5p in the mitochondrion. Pthyroidgland_GLU5Km, encoded by ALDH18A1.
- Pthyroidgland_akg + Pthyroidgland_val_L <=> Pthyroidgland_glu_L + Pthyroidgland_3mob in the mitochondrion. Pthyroidgland_VALTAm, encoded by BCAT2.
- Pthyroidgland_nad + Pthyroidgland_coa + Pthyroidgland_3mob => Pthyroidgland_nadh + Pthyroidgland_co2 + Pthyroidgland_ibcoa in the mitochondrion. Pthyroidgland_OIVD2m, encoded by (DBT) and (BCKDHB and BCKDHA) and (DLD) or (DBT) and (DLD) and (BCKDHB and BCKDHA).
- Pthyroidgland_nad + Pthyroidgland_coa + Pthyroidgland_2obut <=> Pthyroidgland_nadh + Pthyroidgland_co2 + Pthyroidgland_ppcoa in the mitochondrion. Pthyroidgland_r1154, encoded by BCKDHA and BCKDHB and DLD and DBT.
- Pthyroidgland_nadh + Pthyroidgland_co2 + Pthyroidgland_nh4 + Pthyroidgland_mlthf => Pthyroidgland_nad + Pthyroidgland_gly + Pthyroidgland_thf in the mitochondrion. Pthyroidgland_r0295, encoded by AMT.
- Pthyroidgland_thf + Pthyroidgland_ser_L <=> Pthyroidgland_h2o + Pthyroidgland_gly + Pthyroidgland_mlthf in the mitochondrion. Pthyroidgland_GHMT2rm, encoded by SHMT2 or SHMT1.
- 5 Pthyroidgland_h2o + 2 Pthyroidgland_o2 + 5 Pthyroidgland_nad + 5 Pthyroidgland_coa + Pthyroidgland_lnlncgcoa => 5 Pthyroidgland_h + 5 Pthyroidgland_nadh + 5 Pthyroidgland_accoa + 2 Pthyroidgland_h2o2 + Pthyroidgland_occoa in the mitochondrion. Pthyroidgland_FAOXC183806m, encoded by ACADM or ACADS.
- Pthyroidgland_h2o + Pthyroidgland_accoa + Pthyroidgland_aacoa => Pthyroidgland_h + Pthyroidgland_coa + Pthyroidgland_hmgcoa in the mitochondrion. Pthyroidgland_HMGCOASim, encoded by HMGCS2.
- Pthyroidgland_nad + Pthyroidgland_2oxoadp + Pthyroidgland_coa => Pthyroidgland_nadh + Pthyroidgland_co2 + Pthyroidgland_glutcoa in the mitochondrion. Pthyroidgland_2OXOADOXm, encoded by (OGDH and DLD and PDHX and DLST) or (OGDH and DLD and PDHX and DLST).
- Pthyroidgland_h + Pthyroidgland_glutcoa + Pthyroidgland_q10 => Pthyroidgland_co2 + Pthyroidgland_b2coa + Pthyroidgland_q10h2 in the mitochondrion. Pthyroidgland_r0541, encoded by GCDH.
- Pthyroidgland_nad + Pthyroidgland_3hmp <=> Pthyroidgland_h + Pthyroidgland_nadh + Pthyroidgland_2mop in the mitochondrion. Pthyroidgland_HIBDm, encoded by HIBADH.
- Pthyroidgland_nad + Pthyroidgland_coa + Pthyroidgland_2mop => Pthyroidgland_h + Pthyroidgland_nadh + Pthyroidgland_mmcoa_R in the mitochondrion. Pthyroidgland_MMTSADm, no gene assigned.
- Pthyroidgland_h + Pthyroidgland_nadph + Pthyroidgland_gthox => Pthyroidgland_nadp + 2 Pthyroidgland_gthrd in the mitochondrion. Pthyroidgland_GTHOm, encoded by GSR.
- Pthyroidgland_h2o2 + 2 Pthyroidgland_gthrd => 2 Pthyroidgland_h2o + Pthyroidgland_gthox in the mitochondrion. Pthyroidgland_GTHPm, encoded by PRDX3 or PRDX3 or GPX4 or GPX1.
- Pthyroidgland_nad + 2 Pthyroidgland_gthrd <=> Pthyroidgland_h + Pthyroidgland_nadh + Pthyroidgland_gthox in the mitochondrion. Pthyroidgland_r0022, encoded by GSR.
- Pthyroidgland_h + Pthyroidgland_hpyr => Pthyroidgland_co2 + Pthyroidgland_gcald in the mitochondrion. Pthyroidgland_HPYRDCm, no gene assigned.
- Pthyroidgland_h2o + Pthyroidgland_nad + Pthyroidgland_gcald => 2 Pthyroidgland_h + Pthyroidgland_nadh + Pthyroidgland_glyclt in the mitochondrion. Pthyroidgland_GCALDDm, encoded by ALDH6A1 or ALDH5A1 or ALDH4A1 or ALDH18A1 or ALDH2 or ALDH5A1 or ALDH1B1 or ALDH4A1.
- Pthyroidgland_h + Pthyroidgland_malcoa => Pthyroidgland_co2 + Pthyroidgland_accoa in the mitochondrion. Pthyroidgland_MCDm, encoded by MLYCD.
- Pthyroidgland_nad + Pthyroidgland_mal_L <=> Pthyroidgland_h + Pthyroidgland_nadh + Pthyroidgland_oaa in the mitochondrion. Pthyroidgland_MDHm, encoded by MDH2 or MDH1.
- Pthyroidgland_o2 + Pthyroidgland_h + Pthyroidgland_nadph + Pthyroidgland_chsterol => Pthyroidgland_h2o + Pthyroidgland_nadp + Pthyroidgland_xol27oh in the mitochondrion. Pthyroidgland_P45027A1m, encoded by CYP27A1.
- 3 Pthyroidgland_h2o + 3 Pthyroidgland_nad + 3 Pthyroidgland_coa + 3 Pthyroidgland_fad + Pthyroidgland_occoa => 3 Pthyroidgland_h + 3 Pthyroidgland_nadh + 4 Pthyroidgland_accoa + 3 Pthyroidgland_fadh2 in the mitochondrion. Pthyroidgland_FAOXC80, encoded by ACADS or ACADM.
- Pthyroidgland_fad + Pthyroidgland_succ <=> Pthyroidgland_fadh2 + Pthyroidgland_fum in the mitochondrion. Pthyroidgland_SUCD1m, encoded by SDHA and SDHD and SDHC and SDHB.
- Pthyroidgland_fadh2 + Pthyroidgland_q10 => Pthyroidgland_fad + Pthyroidgland_q10h2 in the mitochondrion. Pthyroidgland_FADH2ETC, encoded by (ETFDH and ETFB and ETFA) or (ETFB and ETFA).
- Pthyroidgland_fad + Pthyroidgland_ibcoa => Pthyroidgland_fadh2 + Pthyroidgland_2mp2coa in the mitochondrion. Pthyroidgland_ACOAD9m, encoded by ACADM or ACAD8.
- Pthyroidgland_h2o + Pthyroidgland_2mp2coa => Pthyroidgland_HC01223 in the mitochondrion. Pthyroidgland_r0669, encoded by HADHA and EHHADH and ECHS1.
- Pthyroidgland_h2o + Pthyroidgland_HC01223 => Pthyroidgland_h + Pthyroidgland_coa + Pthyroidgland_3hmp in the mitochondrion. Pthyroidgland_r0779, encoded by HIBCH.
- Pthyroidgland_coa + Pthyroidgland_arachdcrn <=> Pthyroidgland_crn + Pthyroidgland_arachdcoa in the mitochondrion. Pthyroidgland_C204CPT2, encoded by CPT2.
- Pthyroidgland_o2 + Pthyroidgland_arachdcoa => Pthyroidgland_h2o2 + Pthyroidgland_CE4795 in the mitochondrion. Pthyroidgland_RE2985M, encoded by ACOX1.
- Pthyroidgland_h + Pthyroidgland_nadph + Pthyroidgland_CE4795 => Pthyroidgland_nadp + Pthyroidgland_CE5116 in the mitochondrion. Pthyroidgland_HMR_3446, encoded by DECR1 or DECR2.
- Pthyroidgland_CE5116 => Pthyroidgland_CE5114 in the mitochondrion. Pthyroidgland_HMR_3447, encoded by ECH1 or ECI1 or ECI2.
- Pthyroidgland_h2o + Pthyroidgland_CE5114 => Pthyroidgland_CE4791 in the mitochondrion. Pthyroidgland_HMR_3449, encoded by HADHA or ECHS1.
- Pthyroidgland_nad + Pthyroidgland_CE4791 => Pthyroidgland_h + Pthyroidgland_nadh + Pthyroidgland_CE4793 in the mitochondrion. Pthyroidgland_HMR_3450, encoded by HSD17B10 or HADHA or HADH.
- Pthyroidgland_coa + Pthyroidgland_CE4793 => Pthyroidgland_accoa + Pthyroidgland_lnlncgcoa in the mitochondrion. Pthyroidgland_HMR_3451, encoded by HADHA or HADHB or ACAA2.
- Pthyroidgland_coa + Pthyroidgland_lnlncgcrn <=> Pthyroidgland_crn + Pthyroidgland_lnlncgcoa in the mitochondrion. Pthyroidgland_LNLNCGCPT2, encoded by CPT2.
- Pthyroidgland_coa + Pthyroidgland_lneldccrn <=> Pthyroidgland_crn + Pthyroidgland_lneldccoa in the mitochondrion. Pthyroidgland_LNELDCCPT2, encoded by CPT2.
- Pthyroidgland_h + Pthyroidgland_malcoa + Pthyroidgland_crn <=> Pthyroidgland_coa + Pthyroidgland_HC10859 in the mitochondrion. Pthyroidgland_r0432, encoded by CPT1A and CPT2.
- Pthyroidgland_coa + Pthyroidgland_atp + Pthyroidgland_T4hcinnm => Pthyroidgland_coucoa + Pthyroidgland_amp + Pthyroidgland_ppi in the mitochondrion. Pthyroidgland_COUCOAFm, no gene assigned.
- Pthyroidgland_h2o + Pthyroidgland_ppi => Pthyroidgland_h + 2 Pthyroidgland_pi in the mitochondrion. Pthyroidgland_PPAm, encoded by PPA2 or PPA2 or PPA2 or PPA2.
- 2 Pthyroidgland_h + Pthyroidgland_nadph + Pthyroidgland_1pyr5c => Pthyroidgland_nadp + Pthyroidgland_pro_L in the mitochondrion. Pthyroidgland_P5CRm, encoded by PYCR1 or PYCR1.
- Pthyroidgland_nadp + Pthyroidgland_mal_L => Pthyroidgland_nadph + Pthyroidgland_co2 + Pthyroidgland_pyr in the mitochondrion. Pthyroidgland_ME2m, encoded by ME2 or ME3.
- Pthyroidgland_nadp + Pthyroidgland_mlthf <=> Pthyroidgland_nadph + Pthyroidgland_methf in the mitochondrion. Pthyroidgland_MTHFDm, encoded by MTHFD1L or MTHFD2 or MTHFD1.
- Pthyroidgland_nad + Pthyroidgland_mlthf <=> Pthyroidgland_nadh + Pthyroidgland_methf in the mitochondrion. Pthyroidgland_MTHFD2m, encoded by MTHFD2.
- Pthyroidgland_h2o + Pthyroidgland_methf => Pthyroidgland_h + Pthyroidgland_5fthf in the mitochondrion. Pthyroidgland_r0522, encoded by AMT.
- Pthyroidgland_atp + Pthyroidgland_5fthf => Pthyroidgland_adp + Pthyroidgland_pi + Pthyroidgland_methf in the mitochondrion. Pthyroidgland_r0523, encoded by MTHFS.
- Pthyroidgland_coa + Pthyroidgland_gtp + Pthyroidgland_succ <=> Pthyroidgland_pi + Pthyroidgland_gdp + Pthyroidgland_succoa in the mitochondrion. Pthyroidgland_SUCOAS1m, encoded by SUCLG1 and SUCLG2.
- Pthyroidgland_h2o + Pthyroidgland_pail45p_hs <=> Pthyroidgland_pi + Pthyroidgland_CE5101 in the mitochondrion. Pthyroidgland_RE1447M, encoded by OXSM.
- Pthyroidgland_atp + Pthyroidgland_CE5101 => Pthyroidgland_h + Pthyroidgland_adp + Pthyroidgland_pail45p_hs in the mitochondrion. Pthyroidgland_RE2972M, encoded by PI4KA or PI4KB.
- Pthyroidgland_h + Pthyroidgland_ps_hs => Pthyroidgland_co2 + Pthyroidgland_pe_hs in the mitochondrion. Pthyroidgland_PSDm_hs, encoded by PISD.
- 2 Pthyroidgland_h + 2 Pthyroidgland_o2s => Pthyroidgland_o2 + Pthyroidgland_h2o2 in the mitochondrion. Pthyroidgland_SPODMm, encoded by SOD2.
- 2 Pthyroidgland_h2o2 => 2 Pthyroidgland_h2o + Pthyroidgland_o2 in the mitochondrion. Pthyroidgland_CATm, encoded by CAT.
- Pthyroidgland_h2o + Pthyroidgland_fum <=> Pthyroidgland_mal_L in the mitochondrion. Pthyroidgland_FUMm, encoded by FH.
- Pthyroidgland_h2o + Pthyroidgland_3mgcoa <=> Pthyroidgland_hmgcoa in the mitochondrion. Pthyroidgland_MGCHrm, encoded by AUH.
- Pthyroidgland_hmgcoa => Pthyroidgland_accoa + Pthyroidgland_acac in the mitochondrion. Pthyroidgland_HMGLm, encoded by HMGCL or HMGCLL1.
- Pthyroidgland_h + Pthyroidgland_acac => Pthyroidgland_co2 + Pthyroidgland_acetone in the mitochondrion. Pthyroidgland_ADCim, no gene assigned.
- 2 Pthyroidgland_h2o + Pthyroidgland_nad + Pthyroidgland_1pyr5c => Pthyroidgland_h + Pthyroidgland_nadh + Pthyroidgland_glu_L in the mitochondrion. Pthyroidgland_P5CDm, encoded by ALDH4A1 or ALDH4A1.
- Pthyroidgland_akg + Pthyroidgland_leu_L <=> Pthyroidgland_glu_L + Pthyroidgland_4mop in the mitochondrion. Pthyroidgland_LEUTAm, encoded by BCAT2.
- Pthyroidgland_nad + Pthyroidgland_coa + Pthyroidgland_4mop => Pthyroidgland_nadh + Pthyroidgland_co2 + Pthyroidgland_ivcoa in the mitochondrion. Pthyroidgland_OIVD1m, encoded by (DBT) and (BCKDHB and BCKDHA) and (DLD) or (DBT) and (DLD) and (BCKDHB and BCKDHA).
- Pthyroidgland_ivcoa + Pthyroidgland_q10 => Pthyroidgland_3mb2coa + Pthyroidgland_q10h2 in the mitochondrion. Pthyroidgland_r0655, encoded by ACADM or IVD.
- Pthyroidgland_atp + Pthyroidgland_hco3 + Pthyroidgland_3mb2coa => Pthyroidgland_h + Pthyroidgland_adp + Pthyroidgland_pi + Pthyroidgland_3mgcoa in the mitochondrion. Pthyroidgland_MCCCrm, encoded by MCCC1 and MCCC2.
- Pthyroidgland_h2o + Pthyroidgland_3mgcoa => Pthyroidgland_h + Pthyroidgland_coa + Pthyroidgland_3mglutac in the mitochondrion. Pthyroidgland_3MGLUTACc, no gene assigned.
- Pthyroidgland_nad + Pthyroidgland_coa + Pthyroidgland_msa => Pthyroidgland_nadh + Pthyroidgland_co2 + Pthyroidgland_accoa in the mitochondrion. Pthyroidgland_MMSAD3m, encoded by ALDH6A1.
- Pthyroidgland_h2o + Pthyroidgland_nad + Pthyroidgland_sucsal <=> 2 Pthyroidgland_h + Pthyroidgland_nadh + Pthyroidgland_succ in the mitochondrion. Pthyroidgland_r0178, encoded by ALDH5A1.
- Pthyroidgland_nadp + Pthyroidgland_pmtcoa <=> Pthyroidgland_h + Pthyroidgland_nadph + Pthyroidgland_hdd2coa in the mitochondrion. Pthyroidgland_r0309, encoded by PECR or MECR.
- Pthyroidgland_nad + Pthyroidgland_icit <=> Pthyroidgland_h + Pthyroidgland_nadh + Pthyroidgland_HC01434 in the mitochondrion. Pthyroidgland_r0425, encoded by (IDH3G and IDH3B and IDH3A) or IDH1 or IDH2.
- Pthyroidgland_h2o + Pthyroidgland_mmcoa_S <=> Pthyroidgland_h + Pthyroidgland_coa + Pthyroidgland_HC00900 in the mitochondrion. Pthyroidgland_r0571, no gene assigned.
- Pthyroidgland_h2o + Pthyroidgland_nad + Pthyroidgland_2mop <=> 2 Pthyroidgland_h + Pthyroidgland_nadh + Pthyroidgland_HC00900 in the mitochondrion. Pthyroidgland_r0643, encoded by ALDH3A2 or ALDH2 or ALDH1B1 or ALDH9A1 or ALDH7A1.
- Pthyroidgland_h + Pthyroidgland_nadph + Pthyroidgland_hx2coa <=> Pthyroidgland_nadp + Pthyroidgland_hxcoa in the mitochondrion. Pthyroidgland_r0791, encoded by PECR or MECR.
- Pthyroidgland_q10 + Pthyroidgland_hxcoa => Pthyroidgland_q10h2 + Pthyroidgland_hx2coa in the mitochondrion. Pthyroidgland_r1450, encoded by ACOX3 or ACOX1.
- Pthyroidgland_nadp + Pthyroidgland_icit => Pthyroidgland_h + Pthyroidgland_nadph + Pthyroidgland_HC01434 in the mitochondrion. Pthyroidgland_r0423, encoded by IDH1 or IDH2.
- Pthyroidgland_nad + Pthyroidgland_HC01459 <=> Pthyroidgland_h + Pthyroidgland_nadh + Pthyroidgland_cholcoaone in the mitochondrion. Pthyroidgland_HMR_1651, encoded by HSD17B10 or HADHA or HADH.
- Pthyroidgland_coa + Pthyroidgland_cholcoaone => Pthyroidgland_ppcoa + Pthyroidgland_cholcoa in the mitochondrion. Pthyroidgland_HMR_1653, encoded by ACAA1 or SCP2 or MYO5B.
- 2 Pthyroidgland_ppcoa <=> Pthyroidgland_coa + Pthyroidgland_2m3ovcoa in the mitochondrion. Pthyroidgland_2M3OVCOAm, encoded by ACAT1.
- Pthyroidgland_h2o + Pthyroidgland_2m3ovcoa => Pthyroidgland_h + Pthyroidgland_coa + Pthyroidgland_2m3ovac in the mitochondrion. Pthyroidgland_2M3OVACm, no gene assigned.
- Pthyroidgland_nad + Pthyroidgland_coa + Pthyroidgland_3mop => Pthyroidgland_nadh + Pthyroidgland_co2 + Pthyroidgland_2mbcoa in the mitochondrion. Pthyroidgland_OIVD3m, encoded by (DBT) and (BCKDHB and BCKDHA) and (DLD) or (DBT) and (DLD) and (BCKDHB and BCKDHA).
- Pthyroidgland_2mbcoa + Pthyroidgland_q10 => Pthyroidgland_2mb2coa + Pthyroidgland_q10h2 in the mitochondrion. Pthyroidgland_r0603, encoded by (ACADM and ACADSB) or (ACADSB and ACADS).
- 2 Pthyroidgland_h + Pthyroidgland_nadh + Pthyroidgland_1pyr5c => Pthyroidgland_nad + Pthyroidgland_pro_L in the mitochondrion. Pthyroidgland_P5CRxm, encoded by PYCR1 or PYCR1.
- Pthyroidgland_nad + Pthyroidgland_coa + Pthyroidgland_pyr => Pthyroidgland_nadh + Pthyroidgland_co2 + Pthyroidgland_accoa in the mitochondrion. Pthyroidgland_PDHm, encoded by (DLD and PDHX) and (PDHA2 and PDHB) and (DLAT) or (DLD and PDHX) and (PDHA1 and PDHB) and (DLAT).
- Pthyroidgland_nad + Pthyroidgland_lac_L <=> Pthyroidgland_h + Pthyroidgland_nadh + Pthyroidgland_pyr in the mitochondrion. Pthyroidgland_LDH_Lm, encoded by LDHA or LDHB or LDHD.
- 2 Pthyroidgland_h + Pthyroidgland_nadph + Pthyroidgland_malcoa <=> Pthyroidgland_h2o + Pthyroidgland_nadp + Pthyroidgland_M03168 in the mitochondrion. Pthyroidgland_HMR_9803, no gene assigned.
- Pthyroidgland_nadp + Pthyroidgland_3hpcoa <=> Pthyroidgland_h + Pthyroidgland_nadph + Pthyroidgland_M03168 in the mitochondrion. Pthyroidgland_HMR_9804, encoded by HSD17B14 or HSD3B7 or DHRS2 or HTATIP2 or HSD17B8 or RDH10 or MDH1B or RDH12 or CBR4 or CTBP1 or RDH13 or BDH2 or HSD11B1L or SDR9C7 or SDR16C5 or HSD11B2 or SDR42E2 or SDR42E1 or WWOX or AKR1C1 or AKR1C8 or ADH5 or AKR1B10 or HSD17B11 or AKR1C4 or HSD17B8 or HSD17B8 or AKR1B15 or HSD17B8 or HSD17B8 or HSD17B8 or RDH14.
- Pthyroidgland_o2 + Pthyroidgland_h + Pthyroidgland_nadph + Pthyroidgland_3dphb => Pthyroidgland_h2o + Pthyroidgland_nadp + Pthyroidgland_3dpdhb in the mitochondrion. Pthyroidgland_3DPHBH2, no gene assigned.
- Pthyroidgland_cit <=> Pthyroidgland_h2o + Pthyroidgland_HC00342 in the mitochondrion. Pthyroidgland_r0317, encoded by ACO2 or ACO1.
- Pthyroidgland_h2o + Pthyroidgland_3hpcoa => Pthyroidgland_h + Pthyroidgland_coa + Pthyroidgland_3hpp in the mitochondrion. Pthyroidgland_r0596, encoded by HIBCH.
- Pthyroidgland_nad + Pthyroidgland_3hpp => Pthyroidgland_h + Pthyroidgland_nadh + Pthyroidgland_msa in the mitochondrion. Pthyroidgland_r0365, no gene assigned.
- Pthyroidgland_h2o + Pthyroidgland_nad + Pthyroidgland_coa + Pthyroidgland_fad + Pthyroidgland_btcoa => Pthyroidgland_h + Pthyroidgland_nadh + 2 Pthyroidgland_accoa + Pthyroidgland_fadh2 in the mitochondrion. Pthyroidgland_FAOXC4C2m, encoded by ACADS and ECHS1 and HADH and ACAA2.
- Pthyroidgland_h2o + Pthyroidgland_nad + Pthyroidgland_coa + Pthyroidgland_fad + Pthyroidgland_lneldccoa => Pthyroidgland_h + Pthyroidgland_nadh + Pthyroidgland_accoa + Pthyroidgland_fadh2 + Pthyroidgland_thexddcoa in the mitochondrion. Pthyroidgland_FAOXTC182TC162m, encoded by ACADVL and HADHA and HADHB.
- Pthyroidgland_h2o + Pthyroidgland_thexddcoa => Pthyroidgland_h + Pthyroidgland_coa + Pthyroidgland_thexdd in the mitochondrion. Pthyroidgland_THEXDDm, encoded by ACOT2 or ACOT7 or ACOT8 or ACOT13.
- Pthyroidgland_coa + Pthyroidgland_M02637 <=> Pthyroidgland_crn + Pthyroidgland_lnlncacoa in the mitochondrion. Pthyroidgland_HMR_2713, encoded by CRAT or CPT2.
- Pthyroidgland_coa + Pthyroidgland_hpdcacrn <=> Pthyroidgland_crn + Pthyroidgland_hpdcacoa in the mitochondrion. Pthyroidgland_HPDCACRNCPT2, encoded by CPT2.
- Pthyroidgland_coa + Pthyroidgland_tmndnccrn <=> Pthyroidgland_crn + Pthyroidgland_tmndnccoa in the mitochondrion. Pthyroidgland_TMNDNCCPT2, encoded by CPT2.
- Pthyroidgland_coa + Pthyroidgland_c8crn <=> Pthyroidgland_crn + Pthyroidgland_occoa in the mitochondrion. Pthyroidgland_r0636, encoded by CROT.
- 9 Pthyroidgland_h2o + 9 Pthyroidgland_nad + 9 Pthyroidgland_coa + 4 Pthyroidgland_fad + Pthyroidgland_tmndnccoa => 9 Pthyroidgland_h + 9 Pthyroidgland_nadh + 10 Pthyroidgland_accoa + 4 Pthyroidgland_fadh2 in the mitochondrion. Pthyroidgland_HMR_3428, encoded by ACAA1 or HSD17B10 or ACADVL or HADHA or ACADL or ACADM or ECHS1 or HADHB or HADH or ACAA2 or ACAD9.
- Pthyroidgland_fad + Pthyroidgland_hpdcacoa => Pthyroidgland_fadh2 + Pthyroidgland_hpdececoa in the mitochondrion. Pthyroidgland_HPDECECOAm, encoded by ACADL.
- Pthyroidgland_h2o + Pthyroidgland_hpdececoa => Pthyroidgland_h + Pthyroidgland_coa + Pthyroidgland_hpdece in the mitochondrion. Pthyroidgland_HPDECEm, encoded by ACOT2 or ACOT7 or ACOT8 or ACOT13.
- 8 Pthyroidgland_h2o + 8 Pthyroidgland_nad + 8 Pthyroidgland_coa + 5 Pthyroidgland_fad + Pthyroidgland_lnlncacoa => 8 Pthyroidgland_h + 8 Pthyroidgland_nadh + 9 Pthyroidgland_accoa + 5 Pthyroidgland_fadh2 in the mitochondrion. Pthyroidgland_HMR_3426, encoded by ACAA1 or HSD17B10 or ACADVL or HADHA or ACADL or ACADM or ECHS1 or HADHB or HADH or ACAA2 or ACAD9.
- 5 Pthyroidgland_h2o + 5 Pthyroidgland_nad + 5 Pthyroidgland_coa + 4 Pthyroidgland_fad + Pthyroidgland_odecoa => 5 Pthyroidgland_h + 5 Pthyroidgland_nadh + 5 Pthyroidgland_accoa + 4 Pthyroidgland_fadh2 + Pthyroidgland_occoa in the mitochondrion. Pthyroidgland_FAOXC1811603m, encoded by ACADM or ACADS.
- Pthyroidgland_h2o + Pthyroidgland_nad + Pthyroidgland_coa + Pthyroidgland_fad + Pthyroidgland_hdcoa => Pthyroidgland_h + Pthyroidgland_nadh + Pthyroidgland_accoa + Pthyroidgland_fadh2 + Pthyroidgland_tetd7ecoa in the mitochondrion. Pthyroidgland_FAOXC161C141m, encoded by ACADVL and HADHA and HADHB.